Path2Models BMID000000142327: Dioxin degradation
Organism: Staphylococcus aureus M1
2 reactions and 2 genes.
The model assigns no subsystems; reactions are grouped by the KEGG pathway of their KEGG reaction, so a group may be only a fragment of its pathway. Arrows are two-way because the pipeline did not curate directions.

reaction | equation | compartment | EC | gene rule | PMID
acetaldehyde:NAD+ oxidoreductase (CoA-acetylating) | H(+) + NADH(2-) + acetyl-CoA(4-) ⇌ CoA + acetaldehyde + NAD(+) | intracellular | 1.2.1.10 | BN843_1530 | -
R03966 | (3E)-2-oxohex-3-enedioate ⇌ (3E)-2-oxohex-3-enedioate | intracellular | 5.3.2.-, 5.3.2.6 | BN843_12770 | -